AGORA2 Escherichia coli KTE20: Glutamate metabolism
Organism: Escherichia coli KTE20
12 reactions and 23 genes.

reaction | equation | compartment | EC | gene rule | PMID
D-Glutamate hydro-lyase (cyclizing) | D-Glutamate ⇌ 5-Oxo-D-proline + H2O | cytosol | - | WE7_RS18035 | -
glutamate racemase | D-Glutamate ⇌ L-glutamate | cytosol | 5.1.1.3 | 1169339.3.5162.peg | -
4-aminobutyrate transaminase | 4-Aminobutanoate + 2-Oxoglutarate ⇌ L-glutamate + Succinic semialdehyde | cytosol | 2.6.1.19 | WE7_RS03910 or WE7_RS17805 | -
L-Alanine Transaminase | 2-Oxoglutarate + L-alanine ⇌ L-glutamate + Pyruvate | cytosol | 2.6.1.2 | 1169339.3.3156.peg | -
ATP:L-glutamate 1-phosphotransferase | ATP + L-glutamate + H+ ⇌ ADP + L-Glutamyl 1-phosphate | cytosol | - | WP_000111269.1 or WE7_RS16365 | -
Glutamine Synthetase | ATP + L-glutamate + Ammonium → ADP + L-glutamine + H+ + phosphate | cytosol | 6.3.1.2 | 1169339.3.5045_18.peg | -
glutaminase | L-glutamine + H2O → L-glutamate + Ammonium | cytosol | 1.4.1.13, 1.4.7.1, 3.5.1.2, 3.5.1.38, 4.3.3.6, 6.3.4.2, 6.3.5.2, 6.3.5.4, 6.3.5.5 | 1169339.3.2176.peg or 1169339.3.722.peg | -
Glutamate Decarboxylase | L-glutamate + H+ → 4-Aminobutanoate + CO2 | cytosol | 4.1.1.15 | (WE7_RS02055 or WE7_RS12900 or WP_000358933.1) or (WP_000978644.1 or WP_001295380.1) | -
L-Glutamate:NADP+ oxidoreductase (transaminating) | 2 L-glutamate + NADP+ ⇌ 2-Oxoglutarate + L-glutamine + H+ + NADPH | cytosol | 1.4.1.13 | (WE7_RS14400 or WE7_RS17975) and WE7_RS14405 | -
glutamate synthase (NADH2) | 2-Oxoglutarate + L-glutamine + H+ + NADH → 2 L-glutamate + NAD+ | cytosol | 1.4.1.13 | 1169339.3.3327_2.peg or 1169339.3.3785_2.peg or 1169339.3.4276_1.peg or 1169339.3.4277_2.peg | -
1-pyrroline-5-carboxylate dehydrogenase | 1-Pyrroline-5-carboxylate + 2 H2O + NAD+ → L-glutamate + H+ + NADH | cytosol | 1.5.1.12 | WE7_RS05630 | -
1-pyrroline-5-carboxylate dehydrogenase | L-Glutamate 5-semialdehyde + H2O + NAD+ → L-glutamate + 2 H+ + NADH | cytosol | 1.5.1.12 | WE7_RS05630 | -

Genes: WE7_RS03910, WE7_RS17805, 1169339.3.3156.peg, WP_000111269.1, WE7_RS16365, 1169339.3.5045_18.peg, WE7_RS02055, WE7_RS12900, WP_000358933.1, WP_000978644.1, WP_001295380.1, WE7_RS18035, 1169339.3.2176.peg, 1169339.3.722.peg, WE7_RS14400, WE7_RS17975, WE7_RS14405, 1169339.3.5162.peg, 1169339.3.3327_2.peg, 1169339.3.3785_2.peg, 1169339.3.4276_1.peg, 1169339.3.4277_2.peg, WE7_RS05630